One subsystem of minimal_trustworthy_baseline_v2_T0 (nk17111025-hub/ATCC23270-GEM), a genome-scale metabolic model of an organism or community that the file does not name: 6 reactions.
The model file names no subsystems; reactions are grouped by the subsystem or pathway that their identifiers have in BiGG, VMH, KEGG or MetaCyc, so a group may be only a fragment of its pathway.

reaction | equation | compartment | EC | gene rule | PMID
metalion trabsporter, NRAMP family | Cu2 [periplasm] -> Cu2 [cytoplasm] | several | - | - | -
magnesium-translocating P-type ATPase | H2O [cytoplasm] + ATP [cytoplasm] + Mg [periplasm] -> H+ [cytoplasm] + Orthophosphate [cytoplasm] + ADP [cytoplasm] + Mg [cytoplasm] | several | - | - | -
metalion trabsporter, NRAMP family | Mn2 [periplasm] -> Mn2 [cytoplasm] | several | - | - | -
o2 transport (citoplasm) | O2 [periplasm] <-> O2 [cytoplasm] | several | - | - | -
metalion trabsporter, NRAMP family | Zn2 [periplasm] -> Zn2 [cytoplasm] | several | - | - | -
Fe(II) ABC inner membrane transporter | H2O [cytoplasm] + ATP [cytoplasm] + Fe2 [periplasm] -> H+ [cytoplasm] + Orthophosphate [cytoplasm] + ADP [cytoplasm] + Fe2 [cytoplasm] | several | - | - | -

Subsystem: Inorganic Ion Transport and Metabolism